Organism: Rattus norvegicus
Category: Metabolite Pathway / Metabolic
Propagated by homology from SMP0015149

Summary:
Phosphatidylethanolamines (PE) are a class of phospholipids that incorporate a phosphoric acid headgroup into a diacylglycerol backbone. They are the second most abundant phospholipid in eukaryotic cell membranes, and contrary to phosphatidylcholine, it is concentrated with phosphatidylserine in the cell membrane's inner leaflet. In the visualization, all enzymes that are dark green in colour are membrane-localized. The first pathway synthesizes phosphatidylethanolamine from ethanolamine via the Kennedy pathway. First, the cytosol-localized enzyme choline/ethanolamine kinase catalyzes the conversion of choline into phosphocholine. Second, choline-phosphate cytidylyltransferase, localized to the endoplasmic reticulum membrane, catalyzes the conversion of phosphocholine to CDP-choline. Last, choline/ethanolaminephosphotransferase catalyzes phosphatidylcholine biosynthesis from CDP-choline. It requires either magnesium or manganese ions as cofactors. Phosphatidylethanolamine is also synthesized from phosphatidylserine at the mitochondrial inner membrane by phosphatidylserine decarboxylase. Phosphatidylserine, itself, is synthesized using a base-exchange reaction with phosphatidylcholine. This reaction is catalyzed by phosphatidylserine synthase which is located in the endoplasmic reticulum membrane.

Reactions:
1. L-Serine + PC(16:0/18:1(11Z)) => Choline + PS(16:0/18:1(11Z)); enzyme: Phosphatidylserine synthase 1 (Ptdss1); EC 2.7.8.-
2. Transport: PS(16:0/18:1(11Z)) [Endoplasmic Reticulum Membrane] => PS(16:0/18:1(11Z)) [Mitochondrial Inner Membrane]
3. PS(16:0/18:1(11Z)) => PE(16:0/18:1(11Z)) + Carbon dioxide; enzyme: Phosphatidylserine decarboxylase proenzyme, mitochondrial (Pisd)
4. Transport: PE(16:0/18:1(11Z)) [Endoplasmic Reticulum Membrane] => PE(16:0/18:1(11Z)) [Mitochondrial Inner Membrane]
5. Ethanolamine + Adenosine triphosphate => Adenosine diphosphate + Hydrogen Ion + O-Phosphoethanolamine; enzyme: Choline/ethanolamine kinase (Chka); EC 2.7.1.82
6. Cytidine triphosphate + O-Phosphoethanolamine => CDP-Ethanolamine + Pyrophosphate; enzyme: Ethanolamine-phosphate cytidylyltransferase (Pcyt2); EC 2.7.7.14
7. CDP-Ethanolamine + DG(16:0/18:1(11Z)/0:0) => Cytidine monophosphate + PE(16:0/18:1(11Z)); enzyme: Cholinephosphotransferase 1 (Chpt1)

Linked pathways:
Phosphatidylcholine Biosynthesis via PC(16:0/18:1(11Z))

Proteins:
Phosphatidylserine decarboxylase proenzyme, mitochondrial (Pisd, D3ZAW2); Phosphatidylserine synthase 1 (Ptdss1, Q5PQL5); Ethanolamine-phosphate cytidylyltransferase (Pcyt2, O88637); Choline kinase alpha (Chka, Q01134); Cholinephosphotransferase 1 (Chpt1, Q66H21)

Metabolites:
Adenosine diphosphate; Adenosine triphosphate; CDP-Ethanolamine; Carbon dioxide; Choline; Cytidine monophosphate; Cytidine triphosphate; DG(16:0/18:1(11Z)/0:0); Ethanolamine; Hydrogen Ion; L-Serine; O-Phosphoethanolamine; PC(16:0/18:1(11Z)); PE(16:0/18:1(11Z)); PS(16:0/18:1(11Z)); Pyrophosphate

References:
PMID 15057822, PMID 15632090, PMID 22673903, PMID 15489334, PMID 6862014, PMID 2618245

Pathway: Phosphatidylethanolamine Biosynthesis PE(16:0/18:1(11Z)) (SMP0087567, PW088586)